AGORA 1.03 Sulfolobus solfataricus P2: Terpenoid backbone biosynthesis
Organism: Sulfolobus solfataricus P2
10 reactions and 1 gene.

1. 1-deoxy-D-xylulose 5-phosphate synthase, EC 2.2.1.7
   Glyceraldehyde 3-phosphate + H+ + pyruvate => CO2 + 1-deoxy-D-xylulose 5-phosphate  (cytosol)

2. 1-deoxy-D-xylulose reductoisomerase, EC 1.1.1.267
   1-deoxy-D-xylulose 5-phosphate + H+ + NADPH => 2-C-methyl-D-erythritol 4-phosphate + NADP+  (cytosol)

3. 2-C-methyl-D-erythritol 4-phosphate cytidylyltransferase, EC 2.7.7.60
   2-C-methyl-D-erythritol 4-phosphate + CTP + H+ => 4-(cytidine 5-diphospho)-2-C-methyl-D-erythritol + Diphosphate  (cytosol)

4. 4-(cytidine 5-diphospho)-2-C-methyl-D-erythritol kinase, EC 2.7.1.148
   4-(cytidine 5-diphospho)-2-C-methyl-D-erythritol + ATP => 2-phospho-4-(cytidine 5-diphospho)-2-C-methyl-D-erythritol + ADP + H+  (cytosol)

5. 2-C-methyl-D-erythritol 2,4-cyclodiphosphate synthase, EC 4.6.1.12
   2-phospho-4-(cytidine 5-diphospho)-2-C-methyl-D-erythritol => 2-C-methyl-D-erythritol 2,4-cyclodiphosphate + CMP  (cytosol)

6. 2C-methyl-D-erythritol 2,4 cyclodiphosphate dehydratase
   2-C-methyl-D-erythritol 2,4-cyclodiphosphate + NADH => 1-hydroxy-2-methyl-2-(E)-butenyl 4-diphosphate + H2O + NAD+  (cytosol)

7. 1-hydroxy-2-methyl-2-(E)-butenyl 4-diphosphate reductase (dmpp), EC 1.17.1.2
   1-hydroxy-2-methyl-2-(E)-butenyl 4-diphosphate + H+ + NADH => Dimethylallyl diphosphate + H2O + NAD+  (cytosol)

8. geranylgeranyltransferase
   2 2-trans,6-trans,10-trans-geranylgeranyl diphosphate(3-) <=> Prephytoene diphosphate + Diphosphate  (cytosol)
   Genes: g.637.peg.1294

9. geranylgeranyltransferase
   Prephytoene diphosphate <=> Phytoene + Diphosphate  (cytosol)
   Genes: g.637.peg.1294

10. geranylgeranyltransferase
   Prephytoene diphosphate <=> 15-cis-Phytoene + Diphosphate  (cytosol)
   Genes: g.637.peg.1294